AGORA2 Eggerthella sp YY7918: Glyoxylate and dicarboxylate metabolism
Organism: Eggerthella sp YY7918
4 reactions and 11 genes.

1. Formate Dehydrogenase, EC 1.2.1.2
   Formate + NAD+ -> CO2 + NADH  (cytosol)
   Genes: (502558.6.peg.1242 or 502558.6.peg.2354 or 502558.6.peg.2522 or 502558.6.peg.156 or 502558.6.peg.1735 or 502558.6.peg.2551) or 502558.6.peg.1276

2. Glyoxylate Oxidase
   glyoxylate + H2O + NAD+ -> 2 H+ + NADH + oxalate(2-)  (cytosol)
   Genes: 502558.6.peg.612

3. Phosphoglycolate Phosphatase, EC 3.1.3.18
   2-phosphonatoglycolate(3-) + H2O -> glycolate + phosphate  (cytosol)
   Genes: 502558.6.peg.2679

4. L(+)-tartrate dehydratase, EC 4.2.1.32
   L-tartrate -> H2O + Oxaloacetate  (cytosol)
   Genes: 502558.6.peg.1012 or 502558.6.peg.1011

Genes: 502558.6.peg.1242, 502558.6.peg.2354, 502558.6.peg.2522, 502558.6.peg.156, 502558.6.peg.1735, 502558.6.peg.2551, 502558.6.peg.1276, 502558.6.peg.612, 502558.6.peg.2679, 502558.6.peg.1012, 502558.6.peg.1011